1427374.3 (emmamglass/PATHGENN): genome-scale metabolic model of Streptococcus agalactiae CNCTC 10/84
File 1427374.3.sbml in the GitHub repository emmamglass/PATHGENN.

The model has 994 reactions, 1064 metabolites and 679 genes. Metabolites by compartment: cytosol 1012, extracellular 52.
The model file names no subsystems; reactions are grouped by the subsystem or pathway that their identifiers have in BiGG, VMH, KEGG or MetaCyc, so a group may be only a fragment of its pathway.

Subsystems (reactions, genes):
- Reactions with no subsystem: 91, 89
- Purine metabolism: 82, 73
- Pyrimidine metabolism: 65, 55
- Exchange and demand reactions: 53, 0
- Transport: 45, 0
- Fatty acid biosynthesis: 36, 19
- Glycolysis / Gluconeogenesis: 27, 41
- Galactose metabolism: 24, 33
- Metabolism of xenobiotics by cytochrome P450: 21, 7
- Cysteine and methionine metabolism: 19, 23
- Pentose phosphate pathway: 19, 31
- Glycine, serine and threonine metabolism: 17, 21
- Amino sugar and nucleotide sugar metabolism: 17, 16
- Arginine and proline metabolism: 16, 23
- Phenylalanine metabolism: 16, 14
- Fatty acid elongation: 16, 4
- Nicotinate and nicotinamide metabolism: 15, 19
- Ubiquinone and other terpenoid-quinone biosynthesis: 14, 8
- Phenylalanine, tyrosine and tryptophan biosynthesis: 14, 17
- Alanine, aspartate and glutamate metabolism: 14, 17
- Starch and sucrose metabolism: 14, 18
- Valine, leucine and isoleucine degradation: 13, 5
- Terpenoid backbone biosynthesis: 13, 10
- Pentose and glucuronate interconversions: 13, 13
- One carbon pool by folate: 13, 11
- Fructose and mannose metabolism: 11, 19
- Folate biosynthesis: 11, 7
- Pantothenate and CoA biosynthesis: 11, 8
- Glycerophospholipid metabolism: 11, 9
- Porphyrin and chlorophyll metabolism: 10, 10
- Drug metabolism - other enzymes: 10, 13
- Riboflavin metabolism: 10, 17
- Glycerolipid metabolism: 9, 13
- Pyruvate metabolism: 9, 16
- Thiamine metabolism: 8, 7
- Lysine biosynthesis: 8, 9
- Vitamin B6 metabolism: 8, 5
- Methane metabolism: 7, 7
- Peptidoglycan biosynthesis: 7, 11
- Benzoate degradation: 7, 7
- Xylene degradation: 7, 4
- Selenocompound metabolism: 6, 17
- Streptomycin biosynthesis: 6, 8
- Butanoate metabolism: 6, 3
- Fluorobenzoate degradation: 5, 1
- Limonene and pinene degradation: 5, 4
- Glyoxylate and dicarboxylate metabolism: 5, 11
- Sulfur metabolism: 4, 4
- Propanoate metabolism: 4, 7
- Aminobenzoate degradation: 4, 7
- Chloroalkane and chloroalkene degradation: 4, 5
- Glutathione metabolism: 4, 4
- Fatty Acid Degradation: 4, 7
- Biotin metabolism: 4, 4
- Drug metabolism - cytochrome P450: 4, 5
- Nitrotoluene degradation: 3, 2
- Inositol phosphate metabolism: 3, 3
- D-Glutamine and D-glutamate metabolism: 3, 4
- Nitrogen metabolism: 3, 9
- Sphingolipid metabolism: 3, 3
- D-Alanine metabolism: 3, 5
- Valine, leucine and isoleucine biosynthesis: 3, 2
- Carbon fixation in photosynthetic organisms: 3, 6
- Styrene degradation: 2, 5
- Tryptophan metabolism: 2, 4
- Ascorbate and aldarate metabolism: 2, 9
- Taurine and hypotaurine metabolism: 2, 3
- Histidine metabolism: 2, 3
- Cyanoamino acid metabolism: 2, 1
- Phenylpropanoid biosynthesis: 2, 2
- Naphthalene degradation: 2, 4
- Tyrosine metabolism: 2, 4
- Lipopolysaccharide biosynthesis: 2, 2
- Lipoic acid metabolism: 2, 3
- Aminoacyl-tRNA biosynthesis: 2, 3
- capsaicin biosynthesis: 2, 0
- Phosphonate and phosphinate metabolism: 1, 1
- Flavone and flavonol biosynthesis: 1, 1
- glycerol degradation V: 1, 5
- pyruvate fermentation to acetate and lactate I: 1, 5
- Butirosin and neomycin biosynthesis: 1, 1
- Biosynthesis of ansamycins: 1, 4
- cyanate degradation: 1, 1
- superpathway of cytosolic glycolysis (plants), pyruvate dehydrogenase and TCA cycle: 1, 2
- Synthesis and degradation of ketone bodies: 1, 1
- Retinol metabolism: 1, 4
- Penicillin and cephalosporin biosynthesis: 1, 1
- superpathway of (Kdo)2-lipid A biosynthesis: 1, 1
- Citrate cycle (TCA cycle): 1, 2
- N-Glycan biosynthesis: 1, 2
- Geraniol degradation: 1, 1
- molybdenum cofactor biosynthesis: 1, 2
- Chlorocyclohexane and chlorobenzene degradation: 1, 2
- Caprolactam degradation: 1, 2
- beta-Alanine metabolism: 1, 1
- unsaturated, even numbered fatty acid beta-oxidation: 1, 1
- Steroid hormone biosynthesis: 1, 1
- trehalose degradation I (low osmolarity): 1, 1
- base-degraded thiamine salvage: 1, 1
- Biosynthesis of unsaturated fatty acids: 1, 3
- Glycosphingolipid biosynthesis - ganglio series: 1, 1
- superpathway of seleno-compound metabolism: 1, 1
- Lysine degradation: 1, 1
- enterobacterial common antigen biosynthesis: 1, 1
- ribose phosphorylation: 1, 1
- Bisphenol degradation: 1, 0
- nitrate reduction I (denitrification): 1, 0
- poly(ribitol phosphate) wall teichoic acid biosynthesis I (B. subtilis): 1, 0
- 4-aminophenol degradation: 1, 0
- orthanilate degradation: 1, 0
- iron reduction and absorption: 1, 0
- toluene degradation IV (aerobic) (via catechol): 1, 0
- assimilatory sulfate reduction II: 1, 0
- L-lysine biosynthesis I: 1, 0
- L-lysine degradation XI (mammalian): 1, 0
- nitrate reduction V (assimilatory): 1, 0
- superpathway of fatty acid biosynthesis initiation (E. coli): 1, 0
- 2-amino-3-carboxymuconate semialdehyde degradation to glutaryl-CoA: 1, 0
- L-methionine biosynthesis IV (archaea): 1, 0
- rubber biosynthesis: 1, 0
- Tropane, piperidine and pyridine alkaloid biosynthesis: 1, 0
- nitrite-dependent anaerobic methane oxidation: 1, 0
- 1,3-propanediol biosynthesis (engineered): 1, 0
- hydrogen production I: 1, 0

Biomass reaction Biomass Reaction: 0.4 Protein biosynthesis + 0.15 RNA transcription + 0.05 DNA replication + 0.05 Lipid + 0.2 Cell Wall polymer + 0.2 Cofactor Pool + 20 H2O + 20 ATP => Biomass + 20 ADP + 20 Phosphate